Organism: Bos taurus
Category: Metabolite Pathway / Metabolic
Propagated by homology from SMP0018408

## Description
A triglyceride (TG, triacylglycerol, TAG, or triacylglyceride) is an ester derived from glycerol and three fatty acids. Triglycerides are the main constituents of body fat in humans and other animals, as well as vegetable fat. They are also present in the blood to enable the bidirectional transference of adipose fat and blood glucose from the liver, and are a major component of human skin oils. (Wikipedia) De novo biosynthesis of triglycerides is also known as the phosphatidic acid pathway, and it is mainly associated with the liver and adipose tissue. All membrane-localized enzymes are coloured dark green in the image. First, dihydroxyacetone phosphate (or glycerone phosphate) from glycolysis is used by the cytosolic enzyme glycerol-3-phosphate dehydrogenase [NAD(+)] to synthesize sn-glycerol 3-phosphate. Second, the mitochondrial outer membrane enzyme glycerol-3-phosphate acyltransferase esterifies an acyl-group to the sn-1 position of sn-glycerol 3-phosphate to form 1-acyl-sn-glycerol 3-phosphate (lysophosphatidic acid or LPA). The next three steps are localized to the endoplasmic reticulum membrane. The enzyme 1-acyl-sn-glycerol-3-phosphate acyltransferase converts LPA into phosphatidic acid (1,2-diacyl-sn-glycerol 3-phosphate) by esterifying an acyl-group to the sn-2 position of the glycerol backbone. Next, magnesium-dependent phosphatidate phosphatase catalyzes the conversion of phosphatidic acid into diacylglycerol. Last, the enzyme diacylglycerol O-acyltransferase synthesizes triacylglycerol from diacylglycerol and a fatty acyl-CoA.

## Proteins
Glycerol-3-phosphate dehydrogenase [NAD(+)], cytoplasmic (GPD1, Q5EA88)

## Metabolites
Coenzyme A; DG(18:0/14:1(9Z)/0:0); Dihydroxyacetone phosphate; Glycerol 3-phosphate; Hydrogen Ion; LysoPA(18:0/0:0); Myristoleoyl-CoA; NAD; NADH; PA(18:0/14:1(9Z)); Phosphate; Stearoyl-CoA; TG(18:0/14:1(9Z)/18:3(6Z,9Z,12Z)); Water; γ-Linolenoyl-CoA

## Reactions among these elements
1. Dihydroxyacetone phosphate + NADH => Glycerol 3-phosphate + NAD; catalysed by Glycerol-3-phosphate dehydrogenase [NAD(+)], cytoplasmic (GPD1)
2. Stearoyl-CoA + Glycerol 3-phosphate => Coenzyme A + LysoPA(18:0/0:0); catalysed by Glycerol-3-phosphate acyltransferase (GNPAT), glycerol-3-phosphate acyltransferase
3. LysoPA(18:0/0:0) + Myristoleoyl-CoA => Coenzyme A + PA(18:0/14:1(9Z)); catalysed by 1-Acyl-sn-glycerol-3-phosphate acyltransferase
4. PA(18:0/14:1(9Z)) + Water => DG(18:0/14:1(9Z)/0:0) + Phosphate; catalysed by Phosphatidate phosphatase
5. DG(18:0/14:1(9Z)/0:0) + γ-Linolenoyl-CoA => TG(18:0/14:1(9Z)/18:3(6Z,9Z,12Z)) + Coenzyme A; catalysed by Diacylglycerol O-acyltransferase

## References
PMID 16305752, PMID 16276094, PMID 11860120, PMID 19393038, PMID 11827942, PMID 12077321

Pathway: De Novo Triacylglycerol Biosynthesis TG(18:0/14:1(9Z)/18:3(6Z,9Z,12Z)) (SMP0152286)